RA11 (SystemsBioinformatics/pub-data): inosine-5'-phosphate biosynthesis III
Organism: Pseudomonas putida KT2440
5 reactions and 5 genes.

1. IMP cyclohydrolase;inosine monophosphate cyclohydrolase, EC 3.5.4.10
   IMP + H2O <-> 5-formamido-1-(5-phospho-D-ribosyl)-imidazole-4-carboxamide  (system)
   Genes: PP_4822

2. 5-(carboxyamino)imidazole ribonucleotide synthase, EC 6.3.4.18
   5-amino-1-(5-phospho-beta-D-ribosyl)imidazole + ATP + hydrogencarbonate -> ADP + N5-carboxyaminoimidazole ribonucleotide + 2 H+ + phosphate  (system)
   Genes: PP_5335

3. N5-carboxyaminoimidazole ribonucleotide mutase, EC 5.4.99.18
   N5-carboxyaminoimidazole ribonucleotide -> 5-amino-1-(5-phospho-D-ribosyl)imidazole-4-carboxylate  (system)
   Genes: PP_5336
   Evidence: PMID 8117684

4. phosphoribosylaminoimidazole-succinocarboxamide synthase;phosphoribosylamidoimidazole-succinocarboxamide synthetase, EC 6.3.2.6
   ATP + L-aspartate + 5-amino-1-(5-phospho-D-ribosyl)imidazole-4-carboxylate -> ADP + 5'-phosphoribosyl-4-(N-succinocarboxamide)-5-aminoimidazole + H+ + phosphate  (system)
   Genes: PP_1240

5. 5'-phosphoribosyl-4-(N-succinocarboxamide)-5-aminoimidazole lyase;adenylosuccinate lyase;SAICAR lyase, EC 4.3.2.2
   5'-phosphoribosyl-4-(N-succinocarboxamide)-5-aminoimidazole <-> 5-amino-1-(5-phospho-D-ribosyl)imidazole-4-carboxamide + fumarate  (system)
   Genes: PP_4016